CL_bin_14_pep (JianfengLiu1/Biohydrogen_GEMs_iMeta): Citric Acid Cycle
Organism: an organism or community that the file does not name
4 reactions and 6 genes.
The model file names no subsystems; reactions are grouped by the subsystem or pathway that their identifiers have in BiGG, VMH, KEGG or MetaCyc, so a group may be only a fragment of its pathway.

1. 2-Oxogluterate dehydrogenase (AKGDH), EC 1.2.1.52, 1.2.4.2, 1.8.1.4, 2.3.1.61
   2-Oxoglutarate + Coenzyme A + Nicotinamide adenine dinucleotide -> CO2 + Nicotinamide adenine dinucleotide - reduced + Succinyl-CoA  (cytosol)
   Genes: CL_bin_14_GM002132

2. Fumarase (FUM), EC 4.2.1.2
   Fumarate + H2O <-> L-Malate  (cytosol)
   Genes: CL_bin_14_GM000725 and CL_bin_14_GM001335

3. Malate dehydrogenase (MDH), EC 1.1.1.299, 1.1.1.37
   L-Malate + Nicotinamide adenine dinucleotide <-> H+ + Nicotinamide adenine dinucleotide - reduced + Oxaloacetate  (cytosol)
   Genes: CL_bin_14_GM000992

4. Succinate dehydrogenase (SUCD1), EC 1.3.5.1
   Flavin adenine dinucleotide reduced + Fumarate -> Flavin adenine dinucleotide oxidized + Succinate  (cytosol)
   Genes: CL_bin_14_GM000857 or CL_bin_14_GM000858